AGORA2 Staphylococcus aureus subsp aureus ATCC 51811: Tryptophan metabolism
Organism: Staphylococcus aureus subsp aureus ATCC 51811
9 reactions and 14 genes.

1. Acetyl Coenzyme A C-Acetyltransferase (ACACT1r), EC 2.3.1.9
   2 Acetyl-CoA <=> Acetoacetyl-CoA + Coenzyme A  (cytosol)
   Genes: (HMPREF0782_RS10225 or HMPREF0782_RS11020 or HMPREF0782_RS11640) or (HMPREF0782_RS11020 or HMPREF0782_RS10225)

2. anthranilate synthase (ANS), EC 4.1.3.27
   chorismate + L-glutamine => anthranilate + L-glutamate + proton + Pyruvate  (cytosol)
   Genes: 762962.3.680_2.peg or 762962.3.681_1.peg

3. anthranilate phosphoribosyltransferase (ANPRT), EC 2.4.2.18
   anthranilate + 5-Phospho-alpha-D-ribose 1-diphosphate => Diphosphate + N-(5-Phospho-D-ribosyl)anthranilate  (cytosol)
   Genes: 762962.3.679_5.peg

4. phosphoribosylanthranilate isomerase (PRAI), EC 5.3.1.24
   N-(5-Phospho-D-ribosyl)anthranilate <=> 1-(2-Carboxyphenylamino)-1-deoxy-D-ribulose 5-phosphate  (cytosol)
   Genes: 762962.3.677_6.peg

5. indole-3-glycerol-phosphate synthase (IGPS), EC 4.1.1.48
   1-(2-Carboxyphenylamino)-1-deoxy-D-ribulose 5-phosphate + proton => C-(3-Indolyl)-glycerol 3-phosphate + Carbon dioxide + Water  (cytosol)
   Genes: 762962.3.678_9.peg

6. tryptophan synthase (indoleglycerol phosphate) (TRPS1), EC 4.2.1.20
   C-(3-Indolyl)-glycerol 3-phosphate + L-serine => Glyceraldehyde 3-phosphate + Water + L-tryptophan  (cytosol)
   Genes: 762962.3.675_10.peg or 762962.3.676_11.peg

7. (1S,2R)-1-C-(indol-3-yl)glycerol 3-phosphate (TRPS3r), EC 4.2.1.20
   C-(3-Indolyl)-glycerol 3-phosphate <=> Glyceraldehyde 3-phosphate + Indole  (cytosol)
   Genes: HMPREF0782_RS06740 and HMPREF0782_RS06735

8. tryptophan synthase (indole) (TRPS2), EC 4.2.1.122, 4.2.1.20
   Indole + L-serine => Water + L-tryptophan  (cytosol)
   Genes: HMPREF0782_RS06740 and HMPREF0782_RS06735

9. anthranilate synthase 2 (ANS2), EC 4.1.3.27
   chorismate + Ammonium => anthranilate + Water + proton + Pyruvate  (cytosol)
   Genes: HMPREF0782_RS06760 and HMPREF0782_RS06765

Genes: HMPREF0782_RS10225, HMPREF0782_RS11020, HMPREF0782_RS11640, 762962.3.679_5.peg, 762962.3.680_2.peg, 762962.3.681_1.peg, HMPREF0782_RS06760, HMPREF0782_RS06765, 762962.3.678_9.peg, 762962.3.677_6.peg, 762962.3.675_10.peg, 762962.3.676_11.peg, HMPREF0782_RS06740, HMPREF0782_RS06735